gaz_fluxes_update (AzizBenA/iABA974_SoF1_GEM): Reactions with no subsystem
Organism: an organism or community that the file does not name
24 reactions and 24 genes.

- NADH + Phenylacetaldehyde + H+ <-> NAD+ + Phenylethyl alcohol in the cytosol. Aryl alcohol dehydrogenase, encoded by AAFOLC_20975.
- 3'-Phosphoadenylylselenate + Reduced thioredoxin -> 2 H+ + Adenosine 3',5'-bisphosphate + Selenite + Oxidized thioredoxin in the cytosol. Phosphoadenylyl selenate reductase  thioredoxin, encoded by (AAFOLC_05110 and AAFOLC_11570) or (AAFOLC_06860 and AAFOLC_11570) or (AAFOLC_11570 and AAFOLC_18240).
- Ethanol + Pyrroloquinoline-quinone -> Acetaldehyde + Reduced pyrroloquinoline-quinone in the periplasm. Alcohol dehydrogenase  forward rxn  ethanol   acetaldehyde, encoded by AAFOLC_12845.
- Chorismate + Ammonia -> Anthranilate + H2O + Pyruvate in the cytosol. Anthranilate synthase (NH3), encoded by AAFOLC_14980.
- 2 H+ + Pyruvate + Thiamine diphosphate -> 2-(alpha-Hydroxyethyl)thiamine diphosphate + CO2 in the cytosol. Pyruvate acetaldehydetransferase (decarboxylating), encoded by AAFOLC_18280 and AAFOLC_19745.
- 2-(alpha-Hydroxyethyl)thiamine diphosphate + 2-Oxobutanoate -> (S)-2-Aceto-2-hydroxybutanoate + H+ + Thiamine diphosphate in the cytosol. 2-aceto-2-hydroxybutanoate synthase, encoded by AAFOLC_18280 and AAFOLC_19745.
- 2-(alpha-Hydroxyethyl)thiamine diphosphate <-> Acetaldehyde + Thiamine diphosphate in the cytosol. PDC, no gene assigned.
- 0.000223 10-Formyltetrahydrofolate [cytosol] + 0.513689 L-Alanine [cytosol] + 0.000223 S-Adenosyl-L-methionine [cytosol] + 0.295792 L-Arginine [cytosol] + 0.241055 L-Asparagine [cytosol] + 0.241055 L-Aspartate [cytosol] + 54.1248 ATP [cytosol] + 0.005205 Calcium [cytosol] + 0.005205 Chloride [cytosol] + 0.000576 CoA [cytosol] + 0.0001 Co2+ [cytosol] + 0.133508 CTP [cytosol] + 0.000709 Copper [cytosol] + 0.09158 L-Cysteine [cytosol] + 0.026166 DATP [cytosol] + 0.027017 DCTP [cytosol] + 0.027017 DGTP [cytosol] + 0.026166 DTTP [cytosol] + 0.000223 FAD [cytosol] + 0.006715 Fe2+ [cytosol] + 0.007808 Iron (Fe3+) [cytosol] + 0.26316 L-Glutamine [cytosol] + 0.26316 L-Glutamate [cytosol] + 0.612638 Glycine [cytosol] + 0.215096 GTP [cytosol] + 48.6015 H2O [cytosol] + 0.094738 L-Histidine [cytosol] + 0.290529 L-Isoleucine [cytosol] + 0.195193 Potassium [cytosol] + 0.019456 KDO(2)-lipid IV(A) [periplasm] + 0.450531 L-Leucine [cytosol] + 0.343161 L-Lysine [cytosol] + 0.153686 L-Methionine [cytosol] + 0.008675 Magnesium [cytosol] + 0.000223 5,10-Methylenetetrahydrofolate [cytosol] + 0.000691 Manganese [cytosol] + 0.0001 Menaquinol 8 [cytosol] + 0.013894 Two disacharide linked murein units, pentapeptide crosslinked tetrapeptide (A2pm->D-ala) (middle of chain) [periplasm] + 0.001831 NAD+ [cytosol] + 0.000447 NADP+ [cytosol] + 0.017868 Phosphatidylethanolamine (dihexadecanoyl, n-C16:0) [cytosol] + 0.045946 Phosphatidylethanolamine (dihexadecanoyl, n-C16:0) [periplasm] + 0.054154 Phosphatidylethanolamine (dihexadec-9enoyl, n-C16:1) [cytosol] + 0.02106 Phosphatidylethanolamine (dihexadec-9enoyl, n-C16:1) [periplasm] + 0.185265 L-Phenylalanine [cytosol] + 0.000223 Protoheme [cytosol] + 0.221055 L-Proline [cytosol] + 0.000223 Pyridoxal 5'-phosphate [cytosol] + 0.000223 Riboflavin [cytosol] + 0.215792 L-Serine [cytosol] + 0.000223 Siroheme [cytosol] + 0.004338 Sulfate [cytosol] + 0.000223 5,6,7,8-Tetrahydrofolate [cytosol] + 0.000223 Thiamine diphosphate [cytosol] + 0.253687 L-Threonine [cytosol] + 0.056843 L-Tryptophan [cytosol] + 0.137896 L-Tyrosine [cytosol] + 0.144104 UTP [cytosol] + 0.423162 L-Valine [cytosol] + 0.000341 Zinc [cytosol] -> 53.95 ADP [cytosol] + 53.95 H+ [cytosol] + 53.9457 Phosphate [cytosol] + 0.773903 Diphosphate [cytosol]. Biomass reaction, no gene assigned.
- 2-(alpha-Hydroxyethyl)thiamine diphosphate + Pyruvate -> (S)-2-Acetolactate + H+ + Thiamine diphosphate in the cytosol. Acetolactate synthase, encoded by AAFOLC_18280 and AAFOLC_19745.
- Cyanate + 2 H+ + Bicarbonate -> 2 CO2 + Ammonia in the cytosol. Cyanate aminohydrolase, encoded by AAFOLC_00300.
- Flavodoxin (oxidized) - obsolete + H+ + NADPH -> Flavodoxin (reduced) - obsolete + NADP+ in the cytosol. Flavodoxin reductase (NADPH) (EC 1.19.1.1), encoded by AAFOLC_09730.
- Fumarate + H+ + NADH -> NAD+ + Succinate in the cytosol. Fumarate reductase NADH, encoded by AAFOLC_07950.
- ATP + L-Glutamate + Ammonia -> ADP + L-Glutamine + Phosphate in the cytosol. Glutamine synthetase, encoded by AAFOLC_16635.
- Glycine + H2O + O2 -> Glyoxylate + Hydrogen peroxide + H+ + Ammonia in the cytosol. Glycine oxidase, encoded by AAFOLC_22115.
- H+ + Bicarbonate <-> Carbonic acid in the cytosol. Carboxylic acid dissociation, spontaneous (no gene).
- 2-Hydroxyphenylacetate + H+ + NADH + O2 -> H2O + Homogentisate + NAD+ in the cytosol. 2--hydroxyphenylacetate hydroxylase, no gene assigned.
- 2-C-methyl-D-erythritol 2,4-cyclodiphosphate + 2 Reduced ferredoxin + H+ -> 2 Oxidized ferredoxin + 1-hydroxy-2-methyl-2-(E)-butenyl 4-diphosphate + H2O in the cytosol. 2C-methyl-D-erythritol 2,4 cyclodiphosphate dehydratase (FRDX), encoded by AAFOLC_03380.
- Hydrogen peroxide + H+ + NADH -> 2 H2O + NAD+ in the cytosol. NADH peroxidase (EC 1.11.1.1), encoded by AAFOLC_06665.
- 6 Reduced ferredoxin + 7 H+ + Nitrite -> 6 Oxidized ferredoxin + 2 H2O + Ammonia in the cytosol. Ferredoxin-Nitrite Reductase, encoded by AAFOLC_19575.
- L Ornithine -> H+ + Ammonia + L-Proline in the cytosol. Ornithine cyclodeaminase, encoded by AAFOLC_16300.
- O2 + L-Phenylalanine -> CO2 + H2O + 2 Phenylacetamide in the cytosol. L-phenylalanine oxidoreductase (decarboxylating), no gene assigned.
- H2O + Urea -> CO2 + 2 Ammonia in the cytosol. Urease, encoded by AAFOLC_17670 and AAFOLC_17695 and AAFOLC_17705 and AAFOLC_17710.
- 3'-Phosphoadenylylselenate + Glutaredoxin (reduced) -> Glutaredoxin (oxidized) + 2 H+ + Adenosine 3',5'-bisphosphate + Selenite in the cytosol. Phosphoadenylyl selenate reductase  glutaredoxin, encoded by AAFOLC_11570 or (AAFOLC_06580 and AAFOLC_11570).
- Glutaredoxin (oxidized) + 2 Reduced glutathione -> Glutaredoxin (reduced) + Oxidized glutathione in the cytosol. Glutaredoxin reductase (EC 1.8.4.2), encoded by AAFOLC_06580 or AAFOLC_14475.

Genes: AAFOLC_20975, AAFOLC_18280, AAFOLC_19745, AAFOLC_05110, AAFOLC_11570, AAFOLC_06860, AAFOLC_18240, AAFOLC_06580, AAFOLC_12845, AAFOLC_14980, AAFOLC_00300, AAFOLC_09730, AAFOLC_07950, AAFOLC_16635, AAFOLC_22115, AAFOLC_14475, AAFOLC_03380, AAFOLC_06665, AAFOLC_19575, AAFOLC_16300, AAFOLC_17670, AAFOLC_17695, AAFOLC_17705, AAFOLC_17710